4 hydroxyphenylacetate catabolism in an organism or community that the file does not name
Subsystem of ECOR11_model (tsuruubi/ECORMA), a genome-scale metabolic model of an organism or community that the file does not name. It holds 3 reactions.
The model file names no subsystems; reactions are grouped by the subsystem or pathway that their identifiers have in BiGG, VMH, KEGG or MetaCyc, so a group may be only a fragment of its pathway.

reaction | equation | compartment | EC | gene rule | PMID
DHPDO: 3 4 dihydroxyphenylacetate 2 3 dioxygenase | 3-4-Dihydroxyphenylacetate + O2 → 2-Hydroxy-5-carboxymethylmuconate-Semialdehyde + H+ | cytosol | 1.13.11.15 | - | -
CMCMSAD: 4 carboxy 2 hydroxymuconate 6 semialdehyde dehydrogenase | 2-Hydroxy-5-carboxymethylmuconate-Semialdehyde + H2O + Nicotinamide adenine dinucleotide → 5-Carboxymethyl-2-hydroxymuconate + 2 H+ + Nicotinamide adenine dinucleotide - reduced | cytosol | 1.1.1.312, 1.2.1.60 | - | -
CMHMI: 5 carboxymethyl 2 hydroxymuconate delta isomerase | 5-Carboxymethyl-2-hydroxymuconate → 5-Carboxy-2-oxohept-3-enedioate | cytosol | 5.3.3.10 | - | -